Pathway: Degradation of aromatic compounds - Staphylococcus aureus subsp. aureus TW20 (MRSA)
KEGG pathway suw01220
Organism: Staphylococcus aureus subsp. aureus TW20 (MRSA) (Prokaryotes > Bacteria > Bacilli > Staphylococcus)
Genes are placed on KEGG's reference pathway by orthology. The organism may not use every step.
Class: Pathway map

[Reactions]
Catechol => 2-Hydroxymuconate semialdehyde. Catechol + Oxygen <=> 2-Hydroxymuconate semialdehyde (R00816, EC 1.13.11.2). Catalysed by catechol 2,3-dioxygenase: SATW20_11880, SATW20_26430.
2-Hydroxymuconate <=> gamma-Oxalocrotonate (R03966, EC 5.3.2.6). Catalysed by 4-oxalocrotonate tautomerase: SATW20_13630.
Acetaldehyde => Acetyl-CoA. Acetaldehyde + CoA + NAD+ <=> Acetyl-CoA + NADH + H+ (R00228, EC 1.2.1.10). Catalysed by acetaldehyde dehydrogenase / alcohol dehydrogenase: adhE (SATW20_01590).
4-Methylcatechol => 2-Hydroxy-5-methyl-cis,cis-muconic semialdehyde. 4-Methylcatechol + Oxygen <=> 2-Hydroxy-5-methyl-cis,cis-muconic semialdehyde (R05295, EC 1.13.11.2). Catalysed by catechol 2,3-dioxygenase: SATW20_11880, SATW20_26430.
2-Hydroxy-5-methyl-cis,cis-muconate <=> 2-Oxo-5-methyl-cis-muconate (R05389, EC 5.3.2.6). Catalysed by 4-oxalocrotonate tautomerase: SATW20_13630.
2,3-Dihydroxytoluene => 2-Hydroxy-6-keto-2,4-heptadienoate. 2,3-Dihydroxytoluene + Oxygen <=> 2-Hydroxy-6-keto-2,4-heptadienoate (R04089, EC 1.13.11.2). Catalysed by catechol 2,3-dioxygenase: SATW20_11880, SATW20_26430.
3-Vinylcatechol => 2-Hydroxy-6-oxoocta-2,4,7-trienoate. 3-Vinylcatechol + Oxygen <=> 2-Hydroxy-6-oxoocta-2,4,7-trienoate (R05404, EC 1.13.11.2). Catalysed by catechol 2,3-dioxygenase: SATW20_11880, SATW20_26430.
1-Hydroxymethylnaphthalene => 1-Naphthaldehyde. 1-Hydroxymethylnaphthalene + NAD+ <=> 1-Naphthaldehyde + NADH + H+ (R06917, EC 1.1.1.1). Catalysed by acetaldehyde dehydrogenase / alcohol dehydrogenase: adhE; alcohol dehydrogenase, propanol-preferring: adhA (SATW20_06820).
(2-Naphthyl)methanol => 2-Naphthaldehyde. (2-Naphthyl)methanol + NAD+ <=> 2-Naphthaldehyde + NADH + H+ (R06927, EC 1.1.1.1). Catalysed by acetaldehyde dehydrogenase / alcohol dehydrogenase: adhE; alcohol dehydrogenase, propanol-preferring: adhA.
